AGORA2 Streptococcus agalactiae CCUG 44110: Exchange/demand reaction
Organism: Streptococcus agalactiae CCUG 44110
475 reactions and 127 genes.

1. Demand for ATP, Cytosolic (DM_atp_c_)
   ATP + H2O => ADP + H+ + phosphate  (cytosol)

2. DNA replication (dreplication)
   => DNA replication  (cytosol)
   Genes: (WP_000221690.1 or SAG0072_RS114360) and SAG0072_RS120795 and SAG0072_RS114485 and SAG0072_RS111910 and (SAG0072_RS111515 or SAG0072_RS116390) and SAG0072_RS116155 and (SAG0072_RS114365 or WP_000351874.1) and SAG0072_RS116250 and (SAG0072_RS119960 or WP_001231960.1 or SAG0072_RS114925 or SAG0072_RS119965) and unknown gene and SAG0072_RS114270 and SAG0072_RS112255 and SAG0072_RS111815 and (dnaA [WP_000138202.1] or SAG0072_RS120790) and SAG0072_RS113020 and (SAG0072_RS117285 or WP_000161120.1 or WP_000734875.1) and (QOR44_RS03030 [WP_001106189.1] or SAG0072_RS120885 or gyrB [WP_000134196.1]) and SAG0072_RS115490 and SAG0072_RS116255 and (SAG0072_RS111220 or WP_000246600.1) and unknown gene and SAG0072_RS112715 and (SAG0072_RS111420 or WP_001152978.1)

3. Protein biosynthesis (pbiosynthesis)
   => Protein biosynthesis  (cytosol)
   Genes: SAG0072_RS116675 and SAG0072_RS117065 and SAG0072_RS120080 and SAG0072_RS01000000121125 and SAG0072_RS120845 and SAG0072_RS119380 and SAG0072_RS113570 and SAG0072_RS117060 and SAG0072_RS120050 and SAG0072_RS114700 and SAG0072_RS114930 and (SAG0072_RS120450 or SAG0072_RS113530) and SAG0072_RS112840 and SAG0072_RS117000 and SAG0072_RS119420 and SAG0072_RS114200 and unknown gene and SAG0072_RS112030 and SAG0072_RS112650 and SAG0072_RS120735 and SAG0072_RS120445 and SAG0072_RS119375 and SAG0072_RS119465 and SAG0072_RS119450 and SAG0072_RS111720 and SAG0072_RS119490 and SAG0072_RS113330 and SAG0072_RS119455 and SAG0072_RS114710 and SAG0072_RS119445 and SAG0072_RS119400 and SAG0072_RS116990 and SAG0072_RS118395 and SAG0072_RS120580 and SAG0072_RS118210 and SAG0072_RS120125 and (SAG0072_RS112260 or fmt [WP_000163893.1]) and SAG0072_RS119410 and SAG0072_RS117745 and SAG0072_RS119370 and SAG0072_RS113405 and SAG0072_RS117720 and SAG0072_RS114920 and SAG0072_RS119430 and SAG0072_RS118960 and SAG0072_RS119470 and SAG0072_RS114045 and SAG0072_RS117685 and SAG0072_RS114705 and SAG0072_RS119495 and SAG0072_RS119395 and SAG0072_RS119390 and SAG0072_RS116940 and (SAG0072_RS119440 or SAG0072_RS118015) and SAG0072_RS120595 and SAG0072_RS119435 and SAG0072_RS115395 and SAG0072_RS119415 and SAG0072_RS111470 and SAG0072_RS116680 and SAG0072_RS117680 and SAG0072_RS120435 and SAG0072_RS119425 and SAG0072_RS119505 and SAG0072_RS111710 and SAG0072_RS112040 and SAG0072_RS115200 and SAG0072_RS113130 and SAG0072_RS118090 and SAG0072_RS120415 and SAG0072_RS118095 and SAG0072_RS117940 and SAG0072_RS119385 and SAG0072_RS119405 and SAG0072_RS117295 and SAG0072_RS119460 and SAG0072_RS120440

4. RNA transcription (rtranscription)
   => RNA transcription  (cytosol)
   Genes: unknown genes and SAG0072_RS116850 and SAG0072_RS112690 and SAG0072_RS112695 and (WP_000661525.1 or SAG0072_RS112710) and SAG0072_RS116915 and (SAG0072_RS117280 or rpoD [WP_000818341.1]) and SAG0072_RS119500 and (SAG0072_RS119220 or WP_000754612.1) and SAG0072_RS117930 and SAG0072_RS117925 and SAG0072_RS119075

Boundary reactions, cytosol, leaves the system: 5-deoxyribose; 5-Methylthio-D-ribose; Hydroquinone; Sodium; Biotin; 5-Deoxyadenosine; teichuronic acid (GlcA + GalNac, 45 repeating unit).

Boundary reactions, cytosol, both ways: 4,5-dihydroxy-2,3-pentanedione; Produced biomass; Peptidoglycan polymer (n-1 subunits); Sulfur.

Boundary reactions, extracellular space, both ways: 1-hydroxy S-ibuprofen; 1-hydroxy S-ibuprofen-glucuronide; 1-OH-midazolam-glucuronide; 1-OH-midazolam; meso-2,6-Diaminoheptanedioate; 2-hydroxy-atorvastatin-acid / ortho-hydroxy-atorvastatin acid; 2-hydroxy-atorvastatin-acyl-glucuronide; 2-hydroxy-atorvastatin-lactone / ortho-hydroxy-atorvastatin lactone; 2-hydroxy-atorvastatin-lactone-glucuronide; 2-hydroxy-S-ibuprofen; 2-hydroxy S-ibuprofen-glucuronide; 2-Hydroxycarbamazepine; 2-Hydroxy Carbamazepine Glucuronide; 2-Hydroxymetronidazole; 2-Hydroxymetronidazole Glucuronide; 3-hydroxy S-ibuprofen; 3-hydroxy S-ibuprofen-glucuronide; 3-methoxy-acetaminophen; 3-Hydroxycarbamazepine; 3-Hydroxy Carbamazepine Glucuronide; 3-Hydroxydesloratadine; 3-Hydroxydesloratadine Glucuronide; 3-Hydroxy N-Desethylamiodarone (3-Hydroxy_MDEA) (M8); 3-Hydroxy N-Desethylamiodarone Glucuronide (3-Hydroxy_MDEA_Glc) (M15); 3-Hydroxymorphinan; 3-Hydroxymorphinan O-Glucuronide; 4-Amino-5-hydroxymethyl-2-methylpyrimidine; 4-Dehydroxytempol; 4-Dehydroxytempol 1-O-Glucuronide; 4-OH-midazolam-glucuronide; 4-Hydroxydiclofenac; 4-Hydroxydiclofenac Glucuronide; 4-Hydroxybenzyl Ketoprofen; 4-Hydroxybenzyl Ketoprofen Glucuronide; 4-Hydroxy Levamisole (M1); 4-Hydroxy Levamisole Glucuronide; 4-Hydroxymethamphetamine; 4-Hydroxymethamphetamine Glucuronide; 4-Hydroxypropanolol; 4-Hydroxypropranolol Glucuronide; 4-Hydroxytriazolam; 4-Hydroxy Triazolam Glucuronide; 4-Hydroxyvoriconazole; 4-Hydroxyvoriconazole Glucuronide; 4-OH-midazolam; 5-Hydroxy-Sulfapyridine; 5-Hydroxy-Sulfapyridine-O-Glucuronide; 5-hydroxy-fluvastatin; 5-hydroxy-fluvastatin-glucuronide; 6-beta-OH-gliclazide; 6-beta-OH-gliclazide-glucuronide; 6-hydroxy-fluvastatin; 6-hydroxy-fluvastatin-glucuronide; 7-Aminoclonazepam; 7-beta-OH-gliclazide; 7-beta-OH-gliclazide-glucuronide; 7-hydroxy-Efavirenz; 7-hydroxy-Efavirenz Glucuronide; 8,14-Dihydroxyefavirenz; 8,14-Dihydroxyefavirenz Glucuronide; 8-hydroxy-Efavirenz; 8-hydroxy-Efavirenz Glucuronide; chenodeoxycholate; N-Hydroxylated Phenacetin; N-Hydroxylated Phenacetin Glucuronide; R-6-Hydroxywarfarin; R-6-Hydroxywarfarin Glucuronate; R-7-Hydroxywarfarin; R-7-Hydroxy Warfarin Glucuronate; R-8-Hydroxywarfarin; R-8-Hydroxywarfarin Glucuronate; S-4-Hydroxywarfarin; S-4-Hydroxywarfarin Glucuronate; S-6-Hydroxywarfarin; S-6-Hydroxywarfarin Glucuronate; Acetate; Acetyl 4-Aminobenzoylglycine; Acetyl 4-Aminobenzoylglycine Glucuronide; Acetaldehyde; N-acetyl-D-glucosamine; acetaminophen/ paracetamol; Acetaminophen Glucuronide; Acetaminophen glucuronide; N-acetylneuraminate; (R)-Acetoin; Adenine; Adenosylcobalamin; L-alanine; L-alanyl-L-aspartate; L-alanyl-L-glutamine; L-alanyl-L-glutamate; L-alanylglycine; L-alanyl-L-histidine; L-alanyl-L-leucine; L-alanyl-L-threonine; 4-Hydroxyalprazolam; 4-Hydroxyalprazolam Glucuronide; Alpha-Hydroxyalprazolam; Alpha-Hydroxyalprazolam Glucuronide; Desmethylalfentanil (AM14); Desmethylalfentanil Glucuronide (AM14 Glucuronide); AM1c (cyclosporine); AM1c-glucuronide (cyclosporine); N-(4-Hydroxyphenyl)Propanamide (AM5); N-(4-Hydroxyphenyl)Propanamide Glucuronide (AM5 Glucuronide); Desmethylnoralfentanil (AM6); Desmethylnoralfentanil Glucuronide (AM6 Glucuronide); Amiodarone; Carboxylamiodarone (M12); Carboxylamiodarone Glucuronide (M19); Amiodarone Glucuronide (M16); 4-Aminobenzoylglycine; 4-Aminobenzoylglycine Glucuronide; Oxidation Product Of M3 M6; Amantadine M6 Glucuronide; 7-Amino Nitrozepam; L-arabinose; Arbutin; L-arginine; Arsenobetaine; L-aspartate; atorvastatin-acid; atorvastatin-acyl-glucuronide / G2; atorvastatin-ether-glucuronide -G1; atorvastatin-lactone; atorvastatin-lactone-ether-glucuronide / G3; (Bis-(P-Hydroxyphenyl)-Pyridyl-2-Methane; Bis-(P-Hydroxy-Phenyl)-Pyridyl-2-Methane Glucuronide; BILR 355; BILR M10; BILR M12; BILR M14; BILR M15; BILR M16; BILR M7; Bosentan; Bosentan Glucuronide; Biotin; benzoate; Benzoic Acid Glucuronide; calcium(2+); S-carboxy ibuprofen; S-carboxy ibuprofen glucuronide; Carbamazepine; Carbamazepine Glucuronide; Cadmium; CD6168; CD6168 Glucuronide; cellobiose; L-cysteinylglycine.

Boundary reactions, extracellular space, both ways: Chloramphenicol; Chloramphenicol 3-Glucuronide; Choline; Cholate; Choline sulfate; Citrate; Chloride; Celecoxib; Carboxycelecoxib; Carboxycelecoxib Glucuronide; Celecoxib Glucuronide; Clopidogrel Carboxylic Acid; Clopidogrel Acyl-Beta-D-Glucuronide; Carbon dioxide; Co2+; L-Carnitine; cerivastatin-M1; cerivastatin-M23; crotonobetaine; Cu2+; cerivastatin-M1-glucuronide; cerivastatin-M23-glucuronide; L-cysteine; Clonazepam; Deaminated Amiodarone (M5); Deaminated Amiodarone Glucuronide (M14); Diclofenac; Diclofenac Acyl Glucuronide; deoxycholic acid; Di-N-Desethylamiodarone (DDEA); Di-N-Desethylamiodarone Glucuronide Conjugate (DDEA_Glc); Desmethylastemizole; Desmethylastemozole Glucuronide; Gemcitabine; 2,2-Difluorodeoxyuridine; glycochenodeoxycholate; 1,4-Dihydroxy-2-naphthoate; Diacetyl; Digoxin; Digoxin 16-Glucuronide; Deleobuvir; Deleobuvir Glucuronide; 5-O-Desmethyl Donepezil; 6-O-Desmethyldonepezil; Donepezil Metabolite M11; Donepezil Metabolite M12; Donepezil Metabolite M13; Donepezil Metabolite M14; Donepezil Metabolite M9; Etravarine Dihydroxylated (M4, M5, M6); Etravarine Dihydroxylated Glucuronide; Dihydroxyvoriconazole; Dihydroxyvoriconazole Glucuronide; 2-deoxy-D-ribose; Dextrorphan; Dextrorphan O-Glucuronide; Efavirenz; Efavirenz Glucuronide; Eltrombopag; Eltrombopag Glucuronide (M2); Eltrombopag M3 (Glucuronide Conjugate); Eltrombopag M4 (Glucuronide Conjugate); Estradiol c; Estriol c; Estrone cytosol; Ethanol; Ezetimibe; Ezetimibe Glucuronide; Fe2+; Fe3+; Ferrichrome; Formate; D-Fructose; fluvastatin; fluvstatin-glucuronide; des-isopropyl-dihydro-fluvastatin-tetranor; des-isopropyl-dihydro-fluvastatin-tetranor-glucuronide; D-Galactose; galactitol; D-Glucosamine; gamma-butyrobetaine; glycocholate; glucuronide-conjugate of 3-methoxy-acetaminophen; D-glucose; D-glucuronate; L-glutamine; Galantamine; Galantamine Glucuronide; L-glutamate; Glycine; Glycyl-L-asparagine; Glycyl-L-aspartate; glycine betaine; Glycerol; Glycerol 3-phosphate; Gly-Cys; Glycyl-L-glutamine; Glycyl-L-glutamate; Glycylleucine; Glycyl-L-methionine; Glycylphenylalanine; Glycylproline; Glycyl-L-tyrosine; Gemfibrozil; Gemfibrozil 1-O-Beta-Glucuronide; Gemfibrozil M1 (4-Ring Hydroxylated Metabolite); Gemfibrozil M2 (Benzyl Alcohol Metabolite); Gemfibrozil M3 (Benzoic Acid Metabolite); M3 Glucuronide; M2 Glucuronide; M1 Glucuronide; glucuronide-thiomethyl-acetaminophen conjugate; proton; Water; Hydrogen sulfide; L-histidine; Hesperetin; Hesperetin 3,7-Diglucuronide; Hesperetin 3-O-Glucuronide (Aglycone Of Hesperidin); Hesperetin 3-O-Sulfate; Hesperetin 3-O-Glucuronide 7-Sulfate; Hesperetin 7-O-Glucuronide (Aglycone Of Hesperidin); Hesperetin 7-O-Sulfate; Hesperetin 7-O-Glucuronide 3-Sulfate; ibuprofen-S; ibuprofen acyl glucuronide; L-isoleucine; Indomethacin; Indomethacin Glucuronide; Indinavir; Indanyl Glucuronide M1; Isosorbide 5-Mononitrate; Isosorbide 5-Mononitrate 2-Beta-D-Glucuronide; potassium; Ketoprofen (2-(3-Benzoylphenyl)Propionic Acid); Ketoprofen Glucuronide; D-lactate; L-lactate; Lactose; L-leucine; Losartan-E3174/ losartan-M6; Losartan; Losartan-N1-glucuronide; Losartan-M4 (glucuronide derivative); Losartan-N2-glucuronide / Losartan-M7; L-lysine; Maltose; Maltohexaose; maltotriose; D-Mannose.

Boundary reactions, extracellular space, both ways: Midazolam; Midazolam Glucuronide; Midazolam-Glucuronide; D-Methionine; L-methionine; L-methionyl-L-alanine; L-methionine-R-sulfoxide; L-Methionine Sulfoxide; magnesium; Misonidazole; Misonidazole Glucuronide; Mn2+; D-Mannitol; Menaquinone 7; Menaquinone 8; Morphine; Morphine 3-Glucuronide; Morphine 6-Glucuronide; Metronidazole; Metronidazole Beta-D-Glucuronide; Sodium; Nicotinate; Nitrosochloramphenicol; Ammonium; Nisoldipine (M5); Nisoldipine (M5) Glucuronide; Norverapamil; Norverapamil Glucuronide; Nitrazepam, Benzalin, Neozepam; O2; O-Desmethylepigalantamine; O-Desmethylepigalantamine Glucuronide; O-Desmethylgalantamine; O-Desmethylgalantamine Glucuronide; Etravarine Monohydroxylated (M1, M2, M3); Etravarine Monohydroxylated Glucuronide (M7); P-Hydroxyphenobarbital; Phenobarbital O-Glucuronide; Ornithine; L-phenylalanine; Protoheme; p-hydroxyphenylpropionic acid; 3-(3-Hydroxyphenyl)Propionate Glucuronide; Phenacetin Glucuronide; hydrogenphosphate; (R)-Pantothenate; L-proline; Probenecid; Probenecid Acyl Beta-D-Glucuronide; Prontosil; Prontosil Glucuronide; Propranolol; Propranolol Glucuronide; Paroxetine Mi; Paroxetine Mii; Paroxetine Mii Glucuronide; Paroxetine Mi Glucuronide; Putrescine; pitavastatin; pitavastatin-glucuronide; pullulan (n=1200 repeat units, alpha-1,4 and alph-1,6 bounds); pravastatin; pravastatin glucuronide; Ubiquinone-8; R406; Lactam N-Glucuronide Of R406; R529; Glucuronide R529; Regorafenib; Repaglinide; Repaglinide Acyl-Beta-D-Glucuronide; D-ribose; Riboflavin; SKF 104557 (N-Despropyl Ropinirole); SKF 104557 Carbamyl Glucuronide; SKF 96990; SKF 96990 Glucuronide; Hydroxy Ropinirole; SKF 89124 Glucuronide; rosuvastatin; rosuvastatin-glucuronide; Salicin; Sb-611855 (Intermediate Of M3); Sb_Y (Intermediate Of M4); D-glucitol; SCH 488128; SCH 57871; SCH 57871 Glucuronide; L-serine; Nw 1689 (N-Dealkylated Safinamide); Nw 1689 Acyl Glucuronide; Sulfathiazole; Sulfathiazole Glucuronide; simvastatin-acyl-glucuronide; 2-Sulfamoylacetylphenol; 2-Sulfamoylacetylphenol Glucuronide; simvastatin dihydroxy acid form; SN-38; SN38 glucuronide; sulfate; Spermidine; Sulfinpyrazone; Sulfinpyrazone Glucuronide; Sulfinpyrazone Sulfone; Sulfinpyrazone Sulfone Glucuronide; Sitagliptin; Sitagliptin M3 (Ether Glucuronide Conjugate Of A Hydroxylated Derivative); Sitagliptin M4 (N-Carbomyl Glucuronide Conjugate); Succinate; Sucrose; N-(2-Methyl-3-Chlorophenyl)-Anthranilic Acid; Taurine; taurocholate; taurochenodeoxycholate; Taurodeoxycholic acid; Troglitazone; Troglitazone Glucuronide; Thiamin; L-threonine; thiomethyl-sulphoxide-conjugate-acetaminophen; Tolfenamic Acid; Tolfenamic Acid 1A; Tolfenamic Acid 1B; Tolfenamic Acid 1X; Tolfenamic Acid 2; Tolfenamic Acid 2A; Tolfenamic Acid 3; Tolfenamic Acid 4; N-(2-Hydroxymethyl-3-Chlorophenyl)-Anthranilic Acid; N-(2-Hydroxymethyl-3-Chloro-4-Hydroxyphenyl)-Anthranilic Acid; N-(2-Formyl-3-Chlorophenyl) Anthranilic Acid; N-(2-Methyl-3- Chloro-4-Hydroxyphenyl)-Anthranilic Acid; Tolfenamic Acid M4A; N-(2-Methyl-3-Chloro-5-Hydroxyphenyl)-Anthranilic Acid; Tolfenamic Acid M5A; Tolfenamic Acid M5B; N-(2-Carboxy-3-Chlorophenyl)-Anthranilic Acid; N-(2-Methyl-3-Chloro-4-Metoxyphenyl)-Anthranilic Acid; Telmisartan; Telmisartan Glucuronide; thiomethyl-conjugate-acetaminophen; Tolcapone; Tolcapone N-Acetyl Amino Metabolite; Tolcapone N-Acetyl Amino Glucuronide; Tolcapone Amine Derivative; Tolcapone Amine Glucuronide; Tolcapone 3-Beta-D-Glucuronide; Tempol 1-O-Glucuronide And 4-O-Glucoside; Tempol 4-O-Glucoside; Tempol 4-O-Glucuronide.

Boundary reactions, extracellular space, both ways: Tempol Hydroxylamine; Trehalose; L-tryptophan; thiomethyl-sulphoxide-acetaminophen-glucuronide; L-tyrosine; uracil; Urea; L-valine; Xanthine; Zinc.